One subsystem of AGORA2 Lysinibacillus fusiformis ZB2, a genome-scale metabolic model of Lysinibacillus fusiformis ZB2, version 2.01: 22 reactions and 13 genes.
Reactions are grouped by the subsystem they have in other AGORA2 strains.

- 2 ATP + L-glutamine + H2O + Bicarbonate → 2 ADP + Carbamoyl phosphate + L-glutamate + 2 H+ + phosphate in the cytoplasm. Carbamoyl-Phosphate Synthase (Glutamine-Hydrolysing) (EC 6.3.5.5), encoded by 1231627.3.3401_4.peg or 1231627.3.3402_1.peg.
- L-aspartate + Carbamoyl phosphate → N-Carbamoyl-L-aspartate + H+ + phosphate in the cytoplasm. aspartate carbamoyltransferase (EC 2.1.3.2), encoded by 1231627.3.3399_5.peg.
- (S)-dihydroorotate + H2O ⇌ N-Carbamoyl-L-aspartate + H+ in the cytoplasm. Dihydroorotase (EC 3.5.2.3), encoded by 1231627.3.3400_6.peg.
- ATP + L-glutamine + H2O + UTP → ADP + CTP + L-glutamate + 2 H+ + phosphate in the cytoplasm. CTP Synthase (Glutamine) (EC 6.3.4.2), encoded by 1231627.3.2885_19.peg.
- Orotate + 5-Phospho-alpha-D-ribose 1-diphosphate → Orotidine 5-phosphate + Diphosphate in the cytoplasm. Orotidine-5-phosphate pyrophosphate phosphoribosyltransferase (EC 2.4.2.10), encoded by 1231627.3.3406_13.peg.
- H+ + Orotidine 5-phosphate → CO2 + UMP in the cytoplasm. Orotidine-5-Phosphate Decarboxylase (EC 4.1.1.23), encoded by 1231627.3.3405_14.peg.
- GTP + Thymidine → dTMP + GDP + H+ in the cytoplasm. thymidine kinase GTPThymidine (EC 2.7.1.21), no gene assigned.
- ATP + Uridine → ADP + H+ + UMP in the cytoplasm. Uridine Kinase (ATP:Uridine) (EC 2.7.1.213, 2.7.1.48), encoded by g.25748.CDS.3293.
- Cytidine + dCTP → CMP + dCDP + H+ in the cytoplasm. cytidine kinase (dCTP:Cytidine) (EC 2.7.1.48), encoded by g.25748.CDS.3293.
- Cytidine + dUTP → CMP + dUDP + H+ in the cytoplasm. cytidine kinase (dUTP:Cytidine) (EC 2.7.1.48), encoded by g.25748.CDS.3293.
- Cytidine + dATP → CMP + dADP + H+ in the cytoplasm. cytidine kinase (dATP:Cytidine) (EC 2.7.1.48), encoded by g.25748.CDS.3293.
- Cytidine + dGTP → CMP + dGDP + H+ in the cytoplasm. cytidine kinase (dGTP:Cytidine) (EC 2.7.1.48), encoded by g.25748.CDS.3293.
- Cytidine + dTTP → CMP + dTDP + H+ in the cytoplasm. cytidine kinase (dTTP:Cytidine) (EC 2.7.1.48), encoded by g.25748.CDS.3293.
- GTP + Uridine → GDP + H+ + UMP in the cytoplasm. uridine kinase (GTP:Uridine) (EC 2.7.1.48), encoded by g.25748.CDS.3293.
- ITP(3-) + Uridine → H+ + IDP(3-) + UMP in the cytoplasm. uridine kinase (ITP:Uridine) (EC 2.7.1.48), encoded by g.25748.CDS.3293.
- Uridine + UTP → H+ + UDP + UMP in the cytoplasm. uridine kinase (UTP:Uridine) (EC 2.7.1.48), encoded by g.25748.CDS.3293.
- dCTP + Uridine → dCDP + H+ + UMP in the cytoplasm. uridine kinase (dCTP:Uridine) (EC 2.7.1.48), encoded by g.25748.CDS.3293.
- dUTP + Uridine → dUDP + H+ + UMP in the cytoplasm. uridine kinase (dUTP:Uridine) (EC 2.7.1.48), encoded by g.25748.CDS.3293.
- dATP + Uridine → dADP + H+ + UMP in the cytoplasm. uridine kinase (dATP:Uridine) (EC 2.7.1.48), encoded by g.25748.CDS.3293.
- dGTP + Uridine → dGDP + H+ + UMP in the cytoplasm. uridine kinase (dGTP:Uridine) (EC 2.7.1.48), encoded by g.25748.CDS.3293.
- dTTP + Uridine → dTDP + H+ + UMP in the cytoplasm. uridine kinase (dTTP:Uridine) (EC 2.7.1.48), encoded by g.25748.CDS.3293.
- alpha-D-Ribose 5-phosphate + uracil ⇌ H2O + Pseudouridine 5-phosphate in the cytoplasm. yUMP synthetase (EC 4.2.1.70), encoded by (g.25748.CDS.1022 and g.25748.CDS.4345) or (g.25748.CDS.2881 and g.25748.CDS.3437 and g.25748.CDS.1264).

Genes: 1231627.3.3399_5.peg, 1231627.3.3401_4.peg, 1231627.3.3402_1.peg, 1231627.3.2885_19.peg, 1231627.3.3400_6.peg, 1231627.3.3405_14.peg, 1231627.3.3406_13.peg, g.25748.CDS.3293, g.25748.CDS.1022, g.25748.CDS.4345, g.25748.CDS.2881, g.25748.CDS.3437, g.25748.CDS.1264

Subsystem: Pyrimidine synthesis